Valine, leucine and isoleucine biosynthesis in an organism or community that the file does not name
Subsystem of Ruminiclostridium_2 (cgj-tang/MAMBO_MCMC_run), a genome-scale metabolic model of an organism or community that the file does not name. It holds 9 reactions and 9 genes.
The model file names no subsystems; reactions are grouped by the subsystem or pathway that their identifiers have in BiGG, VMH, KEGG or MetaCyc, so a group may be only a fragment of its pathway.

- H2O + Acetyl-CoA + 3-Methyl-2-oxobutanoate → CoA + H+ + 2-Isopropylmalate in the cytosol_0. 3-Carboxy-3-hydroxy-4-methylpentanoate 3-methyl-2-oxobutanoate-lyase (EC 2.3.3.13, 4.1.3.12), encoded by kb|g.1249.peg.2080.
- 2-Isopropylmalate ⇌ H2O + 2-Isopropylmaleate in the cytosol_0. 2-Isopropylmalate hydro-lyase (EC 4.2.1.33), encoded by ((kb|g.1249.peg.882) or (kb|g.1249.peg.321)) or ((kb|g.1249.peg.252) or (kb|g.1249.peg.945)).
- 3-Isopropylmalate ⇌ H2O + 2-Isopropylmaleate in the cytosol_0. 3-Isopropylmalate hydro-lyase (EC 4.2.1.33), encoded by ((kb|g.1249.peg.252) or (kb|g.1249.peg.945)) and ((kb|g.1249.peg.882) or (kb|g.1249.peg.321)).
- 2,3-Dihydroxy-3-methylvalerate → H2O + 3MOP in the cytosol_0. 2 3 Dihydroxy 3 methylpentanoate hydro lyase (EC 4.2.1.9), encoded by (kb|g.1249.peg.918) or (kb|g.1249.peg.2704).
- NAD + 3-Isopropylmalate ⇌ NADH + H+ + 2-isopropyl-3-oxosuccinate in the cytosol_0. 3-Isopropylmalate:NAD+ oxidoreductase (EC 1.1.1.85), encoded by kb|g.1249.peg.610.
- H+ + 2-isopropyl-3-oxosuccinate → CO2 + 4MOP in the cytosol_0. 2-Oxo-4-methyl-3-carboxypentanoate decarboxylation, encoded by unknown gene.
- NADP + 2,3-Dihydroxy-3-methylvalerate ⇌ NADPH + H+ + (R)-3-Hydroxy-3-methyl-2-oxopentanoate in the cytosol_0. 2 3 Dihydroxy 3 methylpentanoate NADP oxidoreductase (EC 1.1.1.86), encoded by kb|g.1249.peg.2628.
- 2-Aceto-2-hydroxybutanoate ⇌ (R)-3-Hydroxy-3-methyl-2-oxopentanoate in the cytosol_0. (S)-2-Aceto-2-hydroxybutanoate:NADP+ oxidoreductase (isomerizing) (EC 1.1.1.86, 5.4.99.3), encoded by kb|g.1249.peg.2628.
- NADP + 2,3-Dihydroxy-isovalerate ⇌ NADPH + H+ + 2-Oxo-3-hydroxyisovalerate in the cytosol_0. 2 3 Dihydroxy 3 methylbutanoate NADP oxidoreductase (EC 1.1.1.86), encoded by kb|g.1249.peg.2628.

Genes: kb|g.1249.peg.2080, kb|g.1249.peg.918, kb|g.1249.peg.2704, kb|g.1249.peg.610, kb|g.1249.peg.2628, kb|g.1249.peg.882, kb|g.1249.peg.321, kb|g.1249.peg.252, kb|g.1249.peg.945